Organism: Mus musculus
Category: Metabolic
Propagated by homology from PW017570

## Description
A triglyceride (TG, triacylglycerol, TAG, or triacylglyceride) is an ester derived from glycerol and three fatty acids. Triglycerides are the main constituents of body fat in humans and other animals, as well as vegetable fat. They are also present in the blood to enable the bidirectional transference of adipose fat and blood glucose from the liver, and are a major component of human skin oils. (Wikipedia) De novo biosynthesis of triglycerides is also known as the phosphatidic acid pathway, and it is mainly associated with the liver and adipose tissue. All membrane-localized enzymes are coloured dark green in the image. First, dihydroxyacetone phosphate (or glycerone phosphate) from glycolysis is used by the cytosolic enzyme glycerol-3-phosphate dehydrogenase [NAD(+)] to synthesize sn-glycerol 3-phosphate. Second, the mitochondrial outer membrane enzyme glycerol-3-phosphate acyltransferase esterifies an acyl-group to the sn-1 position of sn-glycerol 3-phosphate to form 1-acyl-sn-glycerol 3-phosphate (lysophosphatidic acid or LPA). The next three steps are localized to the endoplasmic reticulum membrane. The enzyme 1-acyl-sn-glycerol-3-phosphate acyltransferase converts LPA into phosphatidic acid (1,2-diacyl-sn-glycerol 3-phosphate) by esterifying an acyl-group to the sn-2 position of the glycerol backbone. Next, magnesium-dependent phosphatidate phosphatase catalyzes the conversion of phosphatidic acid into diacylglycerol. Last, the enzyme diacylglycerol O-acyltransferase synthesizes triacylglycerol from diacylglycerol and a fatty acyl-CoA.

## Reactions among these elements
1. Dihydroxyacetone phosphate + NADH => Glycerol 3-phosphate + NAD; catalyst: Glycerol-3-phosphate dehydrogenase [NAD(+)], cytoplasmic (Gpd1)
2. Tetradecanoyl-CoA  + Glycerol 3-phosphate => Coenzyme A + LysoPA(14:0/0:0); catalyst: Glycerol-3-phosphate acyltransferase (Gpam), glycerol-3-phosphate acyltransferase
3. LysoPA(14:0/0:0) + Docosadienoyl-CoA => Coenzyme A + PA(14:0/22:2(13Z,16Z)); catalyst: 1-Acyl-sn-glycerol-3-phosphate acyltransferase (Agpat2)
4. PA(14:0/22:2(13Z,16Z)) + Water => DG(14:0/22:2(13Z,16Z)/0:0) + Phosphate; catalyst: Phosphatidate phosphatase (Lpin1)
5. DG(14:0/22:2(13Z,16Z)/0:0) + Linoleoyl-CoA => TG(14:0/22:2(13Z,16Z)/18:2(9Z,12Z)) + Coenzyme A; catalyst: Diacylglycerol O-acyltransferase

## Proteins
Glycerol-3-phosphate dehydrogenase [NAD(+)], cytoplasmic (Gpd1, P13707)

## Metabolites
Coenzyme A; DG(14:0/22:2(13Z,16Z)/0:0); Dihydroxyacetone phosphate; Docosadienoyl-CoA; Glycerol 3-phosphate; Hydrogen Ion; Linoleoyl-CoA; LysoPA(14:0/0:0); NAD; NADH; PA(14:0/22:2(13Z,16Z)); Phosphate; Tetradecanoyl-CoA ; TG(14:0/22:2(13Z,16Z)/18:2(9Z,12Z)); Water

Pathway: De Novo Triacylglycerol Biosynthesis TG(14:0/22:2(13Z,16Z)/18:2(9Z,12Z)) (PW133766)